Path2Models BMID000000140946: Terpenoid backbone biosynthesis
Organism: Spirochaeta smaragdinae (strain DSM 11293 / JCM 15392 / SEBR 4228)
18 reactions and 22 genes.
The model assigns no subsystems; reactions are grouped by the KEGG pathway of their KEGG reaction, so a group may be only a fragment of its pathway. Arrows are two-way because the pipeline did not curate directions.

- H(+) + pyruvate + D-glyceraldehyde 3-phosphate <-> CO(2) + 1-deoxy-D-xylulose 5-phosphate(2-) in the intracellular. 1-Deoxy-D-xylulose-5-phosphate pyruvate-lyase (carboxylating) (EC 2.2.1.7), encoded by Spirs_2884 or MetaCyc_GI0C_2927_MONOMER. KEGG R05636.
- H(+) + NADPH + 1-deoxy-D-xylulose 5-phosphate(2-) <-> 2-C-methyl-D-erythritol 4-phosphate(2-) + NADP(+) in the intracellular. 1-Deoxy-D-xylulose-5-phosphate isomeroreductase (EC 1.1.1.267), encoded by Spirs_2869 or MetaCyc_GI0C_2912_MONOMER. KEGG R05688.
- H(+) + diphosphate(3-) + 4-CDP-2-C-methyl-D-erythritol(2-) <-> H(+) + 2-C-methyl-D-erythritol 4-phosphate(2-) + CTP(3-) in the intracellular. CTP: 2-C-Methyl-D-erythritol 4-phosphate cytidylyltransferase (EC 2.7.7.60), encoded by Spirs_4117 or MetaCyc_GI0C_4172_MONOMER or MetaCyc_GI0C_4282_MONOMER. KEGG R05633.
- Dimethylallyl diphosphate + H2O + NADP(+) <-> H(+) + NADPH + 1-hydroxy-2-methyl-2-(E)-butenyl 4-diphosphate in the intracellular. dimethyallyl diphosphate:NADP+ oxidoreductase (EC 1.17.1.2), encoded by Spirs_3235 or MetaCyc_GI0C_3285_MONOMER. KEGG R07219.
- H(+) + 2-C-methyl-D-erythritol 2,4-cyclic diphosphate(2-) + 2 reduced ferredoxin <-> 2 oxidized ferredoxin + H2O + 1-hydroxy-2-methyl-2-(E)-butenyl 4-diphosphate in the intracellular. (E)-4-hydroxy-3-methylbut-2-en-1-yl-diphosphate:oxidized ferredoxin oxidoreductase (hydrating) (EC 1.17.7.1), encoded by Spirs_2454 or MetaCyc_GI0C_2490_MONOMER. KEGG R08689.
- Dimethylallyl diphosphate + H2O + NAD(+) <-> H(+) + NADH(2-) + 1-hydroxy-2-methyl-2-(E)-butenyl 4-diphosphate in the intracellular. R08210 (EC 1.17.1.2), encoded by Spirs_3235. KEGG R08210.
- H2O + NADP(+) + Isopentenyl diphosphate <-> H(+) + NADPH + 1-hydroxy-2-methyl-2-(E)-butenyl 4-diphosphate in the intracellular. isopentenyl-diphosphate:NAD(P)+ oxidoreductase (EC 1.17.1.2), encoded by Spirs_3235 or MetaCyc_GI0C_3285_MONOMER. KEGG R05884.
- H2O + NAD(+) + Isopentenyl diphosphate <-> H(+) + NADH(2-) + 1-hydroxy-2-methyl-2-(E)-butenyl 4-diphosphate in the intracellular. isopentenyl-diphosphate:NAD+ oxidoreductase (EC 1.17.1.2), encoded by Spirs_3235. KEGG R08209.
- H(+) + (2E,6E)-farnesal + NADPH <-> (2E,6E)-farnesol + NADP(+) in the intracellular. 2-trans,6-trans-farnesol:NADP+ 1-oxidoreductase (EC 1.1.1.216), no gene assigned. KEGG R03264.
- H(+) + 4-CDP-2-C-methyl-D-erythritol 2-phosphate + ADP <-> 4-CDP-2-C-methyl-D-erythritol(2-) + ATP in the intracellular. ATP:4-(Cytidine 5'-diphospho)-2-C-methyl-D-erythritol 2-phosphotransferase (EC 2.7.1.148), encoded by Spirs_1812 or MetaCyc_GI0C_1839_MONOMER. KEGG R05634.
- 4-CDP-2-C-methyl-D-erythritol 2-phosphate <-> 2-C-methyl-D-erythritol 2,4-cyclic diphosphate(2-) + CMP in the intracellular. 2-Phospho-4-(cytidine 5'-diphospho)-2-C-methyl-D-erythritol CMP-lyase (cyclizing) (EC 4.6.1.12), encoded by Spirs_4118 or MetaCyc_GI0C_4173_MONOMER. KEGG R05637.
- H2O + S-Farnesyl protein <-> a peptide + Protein C-terminal S-farnesyl-L-cysteine in the intracellular. CAAX protease (EC 3.4.22.-, 3.4.24.84), encoded by Spirs_3130. KEGG R09845.
- Dimethylallyl diphosphate <-> Isopentenyl diphosphate in the intracellular. Isopentenyl-diphosphate delta3-delta2-isomerase (EC 5.3.3.2), no gene assigned. KEGG R01123.
- Dimethylallyl diphosphate + Isopentenyl diphosphate <-> Geranyl diphosphate + diphosphate(3-) in the intracellular. GPPSYN-RXN (EC 2.5.1.1, 2.5.1.10, 2.5.1.29), encoded by Spirs_0239. KEGG R01658.
- Geranyl diphosphate + Isopentenyl diphosphate <-> diphosphate(3-) + Farnesyl diphosphate in the intracellular. Geranyl-diphosphate:isopentenyl-diphosphate geranyltrans-transferase (EC 2.5.1.1, 2.5.1.10, 2.5.1.29), encoded by Spirs_0239. KEGG R02003.
- Farnesyl diphosphate + 8 Isopentenyl diphosphate <-> 8 diphosphate(3-) + Undecaprenyl diphosphate in the intracellular. (2E,6E)-farnesyl-diphosphate:isopentenyl-diphosphate cistransferase (adding 8 isopentenyl units) (EC 2.5.1.31), encoded by Spirs_2867 or MetaCyc_GI0C_2910_MONOMER. KEGG R06447.
- Farnesyl diphosphate + Isopentenyl diphosphate <-> diphosphate(3-) + Geranylgeranyl diphosphate in the intracellular. trans,trans-Farnesyl-diphosphate:isopentenyl-diphosphate farnesyltranstransferase (EC 2.5.1.29), encoded by Spirs_0239. KEGG R02061.
- Farnesyl diphosphate + 4 Isopentenyl diphosphate <-> 4 diphosphate(3-) + all-trans-Heptaprenyl diphosphate in the intracellular. (2E,6E)-farnesyl-diphosphate:isopentenyl-diphosphate farnesyltranstransferase (adding 4 isopentenyl units) (EC 2.5.1.30), encoded by Spirs_1597 or Spirs_1601 or MetaCyc_GI0C_1624_MONOMER. KEGG R09247.

Genes: Spirs_2884, MetaCyc_GI0C_2927_MONOMER, Spirs_2869, MetaCyc_GI0C_2912_MONOMER, Spirs_4117, MetaCyc_GI0C_4172_MONOMER, MetaCyc_GI0C_4282_MONOMER, Spirs_1812, MetaCyc_GI0C_1839_MONOMER, Spirs_4118, MetaCyc_GI0C_4173_MONOMER, Spirs_2454, MetaCyc_GI0C_2490_MONOMER, Spirs_3235, MetaCyc_GI0C_3285_MONOMER, Spirs_0239, Spirs_2867, MetaCyc_GI0C_2910_MONOMER, Spirs_1597, Spirs_1601, MetaCyc_GI0C_1624_MONOMER, Spirs_3130